Pyruvate metabolism in Peptostreptococcus stomatis DSM 17678
Subsystem of 596315.3 (emmamglass/ProbioticsAndWomensHealth), a genome-scale metabolic model of Peptostreptococcus stomatis DSM 17678. It holds 8 reactions and 16 genes.
The model file names no subsystems; reactions are grouped by the subsystem or pathway that their identifiers have in BiGG, VMH, KEGG or MetaCyc, so a group may be only a fragment of its pathway.
Gene identifiers with a prefix, such as faa:HMPREF0389_00215, appear to be sequence matches in KEGG and can belong to other species.

reaction | equation | compartment | EC | gene rule | PMID
Glyoxalase Ii | (R)-S-Lactoylglutathione + H2O ⇌ GSH + D-Lactate + H+ | cytosol | 3.1.2.6 | faa:HMPREF0389_00215 or haxi:HAALTHF_35130n or roc:HF520_10875 or marr:BKP56_02665 or fpl:Ferp_0815 or plen:EIM92_12925 or cck:Ccar_10345 | -
(R)-S-Lactoylglutathione methylglyoxal-lyase (isomerizing) | (R)-S-Lactoylglutathione ⇌ 2-Oxopropanal + GSH | cytosol | 4.4.1.5 | scd:Spica_1756 or cct:CC1_26510 | -
D-Lactate Dehydrogenase | NAD + D-Lactate ⇌ NADH + Pyruvate + H+ | cytosol | 1.1.1.28 | cld:CLSPO_c34030 | -
Ppdk | ATP + Phosphate + Pyruvate → PPi + AMP + Phosphoenolpyruvate + 2 H+ | cytosol | 2.7.9.1 | sik:K710_1771 | -
NTP:pyruvate O2-phosphotransferase | NTP + Pyruvate ⇌ NDP + Phosphoenolpyruvate + H+ | cytosol | 2.7.1.40 | cdf:CD630_33940 | -
L-Lactate Dehydrogenase (Ferricytochrome) | 2 Cytochrome c3+ + L-Lactate ⇌ 2 Cytochrome c2+ + Pyruvate + 2 H+ | cytosol | 1.1.2.3 | spiu:SPICUR_03650 | -
ATP:pyruvate, water phosphotransferase | H2O + ATP + Pyruvate → Phosphate + AMP + Phosphoenolpyruvate + 3 H+ | cytosol | 2.7.9.2 | ave:Arcve_1512 | -
Acetyl-CoA:propanoate CoA-transferase | Acetyl-CoA + Propionate ⇌ Acetate + Propionyl-CoA | cytosol | 2.8.3.1 | lua:D4A81_03335 or piv:NCTC13079_00071 | -